# Tryptophan metabolism - Escherichia coli SMS-3-5 (environmental)
KEGG pathway ecm00380
Organism: Escherichia coli SMS-3-5 (environmental) (Prokaryotes > Bacteria > Enterobacteria > Escherichia)
Projected from a reference pathway through KEGG orthologs, so not all of it need apply to this organism.
Class: Metabolism > Amino acid metabolism

## Reactions
  L-Tryptophan => Indole. L-Tryptophan + H2O <=> Indole + Pyruvate + Ammonia (R00673, EC 4.1.99.1). Catalysed by tryptophanase: tnaA (EcSMS35_4075).
  3-Hydroxyanthranilate => Cinnavalininate. 2 3-Hydroxyanthranilate + 4 Oxygen <=> Cinnavalininate + 2 Superoxide + 2 Hydrogen peroxide + 2 H+ (R02670, EC 1.11.1.21, 1.11.1.6). Catalysed by catalase: katE (EcSMS35_1459); catalase-peroxidase: katG (EcSMS35_4390).
  2-Oxoadipate => Glutaryl-CoA. 2-Oxoadipate + CoA + NAD+ <=> Glutaryl-CoA + CO2 + NADH + H+ (R01933, EC 1.2.1.-). Catalysed by dihydrolipoyl dehydrogenase: lpdA (EcSMS35_0126); 2-oxoglutarate dehydrogenase E2 component (dihydrolipoamide succinyltransferase): sucB (EcSMS35_0739).
  Crotonoyl-CoA => (S)-3-Hydroxybutanoyl-CoA. (S)-3-Hydroxybutanoyl-CoA <=> Crotonoyl-CoA + H2O (R03026, EC 4.2.1.17). Catalysed by 3-hydroxyacyl-CoA dehydrogenase / enoyl-CoA hydratase / 3-hydroxybutyryl-CoA epimerase: fadJ (EcSMS35_2500); 3-hydroxyacyl-CoA dehydrogenase / enoyl-CoA hydratase / 3-hydroxybutyryl-CoA epimerase / enoyl-CoA isomerase: fadB (EcSMS35_4227).
  (S)-3-Hydroxybutanoyl-CoA => Acetoacetyl-CoA. (S)-3-Hydroxybutanoyl-CoA + NAD+ <=> Acetoacetyl-CoA + NADH + H+ (R01975, EC 1.1.1.35). Catalysed by 3-hydroxyacyl-CoA dehydrogenase / enoyl-CoA hydratase / 3-hydroxybutyryl-CoA epimerase: fadJ; 3-hydroxyacyl-CoA dehydrogenase / enoyl-CoA hydratase / 3-hydroxybutyryl-CoA epimerase / enoyl-CoA isomerase: fadB.
  Acetoacetyl-CoA => Acetyl-CoA. 2 Acetyl-CoA <=> CoA + Acetoacetyl-CoA (R00238, EC 2.3.1.9). Catalysed by acetyl-CoA C-acetyltransferase: EcSMS35_2992, atoB (EcSMS35_2373).
